Pathway: RNA degradation - Limnohabitans sp. DCL3
KEGG pathway lik03018
Organism: Limnohabitans sp. DCL3 (Prokaryotes > Bacteria > Betaproteobacteria > Limnohabitans)
Projected from a reference pathway through KEGG orthologs, so not all of it need apply to this organism.
Only part of this genome's gene assignments is listed here.
Class: Genetic Information Processing > Folding, sorting and degradation

Genes:
  pnp (ACHEXK_04800): polyribonucleotide nucleotidyltransferase [K00962; EC 2.7.7.8]
  rho (ACHEXK_09095): transcription termination factor Rho [K03628]
  dnaK (ACHEXK_03910): molecular chaperone DnaK [K04043]
  groL (ACHEXK_12515): chaperonin GroEL [K04077; EC 5.6.1.7]
